Path2Models BMID000000140867: Chlorocyclohexane and chlorobenzene degradation
Organism: Gluconobacter oxydans (strain 621H)
6 reactions and 2 genes.
The model assigns no subsystems; reactions are grouped by the KEGG pathway of their KEGG reaction, so a group may be only a fragment of its pathway. Arrows are two-way because the pipeline did not curate directions.

1. 4-carboxymethylenebut-2-en-4-olide lactonohydrolase, EC 3.1.1.45
   H2O + trans-dienelactone <-> H(+) + maleylacetate  (intracellular)
   Genes: GOX1900 or MetaCyc_GHB3_1898_MONOMER

2. 4-Carboxymethylenebut-2-en-4-olide lactonohydrolase, EC 3.1.1.45
   H2O + 4-carboxylatomethylenebut-2-en-4-olide <-> H(+) + maleylacetate  (intracellular)
   Genes: GOX1900 or MetaCyc_GHB3_1898_MONOMER

3. 4-carboxymethylenebut-2-en-4-olide lactonohydrolase, EC 3.1.1.45
   H2O + 2,5-dichloro-trans-dienelactone <-> H(+) + 2,5-dichloro-4-oxohex-2-enedioate(2-)  (intracellular)
   Genes: GOX1900

4. R05511, EC 3.1.1.45
   H2O + cis-2-chloro-4-carboxylatomethylenebut-2-en-1,4-olide <-> H(+) + 2-chloromaleylacetate  (intracellular)
   Genes: GOX1900

5. Protoanemonin lactonohydrolase, EC 3.1.1.45
   H2O + protoanemonin <-> H(+) + cis-Acetylacrylate  (intracellular)
   Genes: GOX1900

6. 2,3,5-trichlorodienelactone lactonohydrolase, EC 3.1.1.45
   H2O + 2,3,5-Trichlorodienelactone <-> H(+) + 2,3,5-trichloromaleylacetic acid  (intracellular)
   Genes: GOX1900